Phosphatidylethanolamine Biosynthesis PE(18:4(6Z,9Z,12Z,15Z)/22:4(7Z,10Z,13Z,16Z)) (SMP0071561, PW072577)

Organism: Mus musculus
Category: Metabolite Pathway / Metabolic
Propagated by homology from PW016269

Reactions and transport
1. PC(18:4(6Z,9Z,12Z,15Z)/22:4(7Z,10Z,13Z,16Z)) + L-Serine => PS(18:4(6Z,9Z,12Z,15Z)/22:4(7Z,10Z,13Z,16Z)) + Choline; catalyst: Phosphatidylserine synthase 1 (Ptdss1); EC 2.7.8.-
2. Transport: PS(18:4(6Z,9Z,12Z,15Z)/22:4(7Z,10Z,13Z,16Z)) [Endoplasmic Reticulum Membrane] => PS(18:4(6Z,9Z,12Z,15Z)/22:4(7Z,10Z,13Z,16Z)) [Mitochondrial Inner Membrane]
3. PS(18:4(6Z,9Z,12Z,15Z)/22:4(7Z,10Z,13Z,16Z)) => PE(18:4(6Z,9Z,12Z,15Z)/22:4(7Z,10Z,13Z,16Z)) + Carbon dioxide; catalyst: Phosphatidylserine decarboxylase proenzyme, mitochondrial (Pisd)
4. Transport: PE(18:4(6Z,9Z,12Z,15Z)/22:4(7Z,10Z,13Z,16Z)) [Endoplasmic Reticulum Membrane] => PE(18:4(6Z,9Z,12Z,15Z)/22:4(7Z,10Z,13Z,16Z)) [Mitochondrial Inner Membrane]
5. Ethanolamine + Adenosine triphosphate => Adenosine diphosphate + Hydrogen Ion + O-Phosphoethanolamine; catalyst: Choline kinase alpha (Chka); EC 2.7.1.82
6. Cytidine triphosphate + O-Phosphoethanolamine => CDP-Ethanolamine + Pyrophosphate; catalyst: Ethanolamine-phosphate cytidylyltransferase (Pcyt2); EC 2.7.7.14
7. DG(18:4(6Z,9Z,12Z,15Z)/22:4(7Z,10Z,13Z,16Z)/0:0) + CDP-Ethanolamine => Cytidine monophosphate + PE(18:4(6Z,9Z,12Z,15Z)/22:4(7Z,10Z,13Z,16Z)); catalyst: Choline/ethanolaminephosphotransferase 1 (Cept1)

Linked pathways
Phosphatidylcholine Biosynthesis via PC(18:4(6Z,9Z,12Z,15Z)/22:4(7Z,10Z,13Z,16Z))

Proteins
Phosphatidylserine synthase 1 (Ptdss1, Q99LH2); Ethanolamine-phosphate cytidylyltransferase (Pcyt2, Q922E4); Choline kinase alpha (Chka, O54804); Choline/ethanolaminephosphotransferase 1 (Cept1, Q8BGS7); Phosphatidylserine decarboxylase proenzyme, mitochondrial (Pisd, Q8BSF4)

Metabolites
Adenosine diphosphate; Adenosine triphosphate; CDP-Ethanolamine; Carbon dioxide; Choline; Cytidine monophosphate; Cytidine triphosphate; DG(18:4(6Z,9Z,12Z,15Z)/22:4(7Z,10Z,13Z,16Z)/0:0); Ethanolamine; Hydrogen Ion; L-Serine; O-Phosphoethanolamine; PC(18:4(6Z,9Z,12Z,15Z)/22:4(7Z,10Z,13Z,16Z)); PE(18:4(6Z,9Z,12Z,15Z)/22:4(7Z,10Z,13Z,16Z)); PS(18:4(6Z,9Z,12Z,15Z)/22:4(7Z,10Z,13Z,16Z)); Pyrophosphate

Summary
Phosphatidylethanolamines (PE) are a class of phospholipids that incorporate a phosphoric acid headgroup into a diacylglycerol backbone. They are the second most abundant phospholipid in eukaryotic cell membranes, and contrary to phosphatidylcholine, it is concentrated with phosphatidylserine in the cell membrane's inner leaflet. In the visualization, all enzymes that are dark green in colour are membrane-localized. The first pathway synthesizes phosphatidylethanolamine from ethanolamine via the Kennedy pathway. First, the cytosol-localized enzyme choline/ethanolamine kinase catalyzes the conversion of choline into phosphocholine. Second, choline-phosphate cytidylyltransferase, localized to the endoplasmic reticulum membrane, catalyzes the conversion of phosphocholine to CDP-choline. Last, choline/ethanolaminephosphotransferase catalyzes phosphatidylcholine biosynthesis from CDP-choline. It requires either magnesium or manganese ions as cofactors. Phosphatidylethanolamine is also synthesized from phosphatidylserine at the mitochondrial inner membrane by phosphatidylserine decarboxylase. Phosphatidylserine, itself, is synthesized using a base-exchange reaction with phosphatidylcholine. This reaction is catalyzed by phosphatidylserine synthase which is located in the endoplasmic reticulum membrane.

References
PMID 19468303, PMID 15489334, PMID 15161093, PMID 21183079, PMID 10432300, PMID 16141072, PMID 6862014